Glyoxylate Metabolism in an organism or community that the file does not name
Subsystem of SRR9220386.asm1 (Gibbons-Lab/2021_microbiome_course_data), a genome-scale metabolic model of an organism or community that the file does not name. It holds 4 reactions and 4 genes.
The model file names no subsystems; reactions are grouped by the subsystem or pathway that their identifiers have in BiGG, VMH, KEGG or MetaCyc, so a group may be only a fragment of its pathway.

1. Glyoxalate carboligase, EC 4.1.1.47
   2 Glyoxylate + H+ → 2-Hydroxy-3-oxopropanoate + CO2  (cytosol)
   Genes: k141_54_172
   Rhea 10136, 10137; KEGG R00013; MetaNetX MNXR100303

2. Glycerate kinase, EC 2.7.1.31
   ATP + (R)-Glycerate → 3-Phospho-D-glycerate + ADP + H+  (cytosol)
   Genes: k141_22_24
   Rhea 23516, 23517; KEGG R01514; MetaNetX MNXR100328

3. Glycolate dehydrogenase (NAD), EC 1.1.1.26, 1.1.1.29, 1.1.1.79
   Glyoxylate + H+ + NADH → Glycolate + NAD+  (cytosol)
   Genes: k141_36_7 or k141_9_13
   Rhea 18229, 18230; KEGG R00717; MetaNetX MNXR100331

4. Glycolate dehydrogenase (NADP), EC 1.1.1.79
   Glyoxylate + H+ + NADPH → Glycolate + NADP+  (cytosol)
   Genes: k141_36_7 or k141_9_13
   Rhea 10992, 10993; KEGG R00465; MetaNetX MNXR100332